One subsystem of KBase model GCF_000737535.1, a genome-scale metabolic model of Synechococcus sp. KORDI-100: 6 reactions and 9 genes.
The model file names no subsystems; reactions are grouped by the subsystem or pathway that their identifiers have in BiGG, VMH, KEGG or MetaCyc, so a group may be only a fragment of its pathway.

1. Biotin synthase, EC 2.8.1.6
   S-Adenosyl-L-methionine + S + Dethiobiotin => L-Methionine + H+ + BIOT + 5'-Deoxyadenosine  (cytosol)
   Genes: KR100_RS06950

2. 2C-methyl-D-erythritol 2,4 cyclodiphosphate dehydratase
   NADH + H+ + 2-C-methyl-D-erythritol2-4-cyclodiphosphate => H2O + NAD + 1-Hydroxy-2-methyl-2-butenyl 4-diphosphate  (cytosol)
   Genes: KR100_RS08440

3. thiazole phosphate synthesis
   ATP + L-Tyrosine + L-Cysteine + 1-deoxy-D-xylulose5-phosphate => H2O + CO2 + PPi + AMP + L-Alanine + 2 H+ + 4-Methyl-5--2-phosphoethyl-thiazole + 4-Hydroxy-benzylalcohol  (cytosol)
   Genes: KR100_RS13710 and KR100_RS11165 and KR100_RS10570 and KR100_RS03295 and KR100_RS01070 and KR100_RS08175

4. Cobalt-precorrin-2 C(20)-methyltransferase, EC 2.1.1.151
   S-Adenosyl-L-methionine + 2 H+ + Cobalt-precorrin 2 <=> S-Adenosyl-homocysteine + Cobalt-precorrin 3  (cytosol)
   Genes: KR100_RS11490

5. S-adenosylmethione:2-demethylmenaquinone methyltransferase
   S-Adenosyl-L-methionine + 2-Demethylmenaquinone 8 => S-Adenosyl-homocysteine + H+ + Menaquinone 8  (cytosol)

6. 4-amino-2-methyl-5-phosphomethylpyrimidine synthetase
   H2O + NAD + AIR => NADH + 2 Formate + 4 H+ + 4-Amino-5-phosphomethyl-2-methylpyrimidine  (cytosol)

Subsystem: Cofactor and Prosthetic Group Biosynthesis